Cardiolipin Biosynthesis CL(18:0/18:4(6Z,9Z,12Z,15Z)/16:1(9Z)/20:3(11Z,14Z,17Z)) (SMP0650737)

Organism: Rattus norvegicus
Category: Metabolite Pathway / Metabolic
Propagated by homology from SMP0212830

Description:
Cardiolipin (CL) is an important component of the inner mitochondrial membrane where it constitutes about 20% of the total lipid composition. It is essential for the optimal function of numerous enzymes that are involved in mitochondrial energy metabolism (Wikipedia). Cardiolipin biosynthesis occurs mainly in the mitochondria, but there also exists an alternative synthesis route for CDP-diacylglycerol that takes place in the endoplasmic reticulum. This second route may supplement this pathway. All membrane-localized enzymes are coloured dark green in the image. First, dihydroxyacetone phosphate (or glycerone phosphate) from glycolysis is used by the cytosolic enzyme glycerol-3-phosphate dehydrogenase [NAD(+)] to synthesize sn-glycerol 3-phosphate. Second, the mitochondrial outer membrane enzyme glycerol-3-phosphate acyltransferase esterifies an acyl-group to the sn-1 position of sn-glycerol 3-phosphate to form 1-acyl-sn-glycerol 3-phosphate (lysophosphatidic acid or LPA). Third, the enzyme 1-acyl-sn-glycerol-3-phosphate acyltransferase converts LPA into phosphatidic acid (PA or 1,2-diacyl-sn-glycerol 3-phosphate) by esterifying an acyl-group to the sn-2 position of the glycerol backbone. PA is then transferred to the inner mitochondrial membrane to continue cardiolipin synthesis. Fourth, magnesium-dependent phosphatidate cytidylyltransferase catalyzes the conversion of PA into CDP-diacylglycerol. Fifth, CDP-diacylglycerol--glycerol-3-phosphate 3-phosphatidyltransferase synthesizes phosphatidylglycerophosphate (PGP). Sixth, phosphatidylglycerophosphatase and protein-tyrosine phosphatase dephosphorylates PGP to form phosphatidylglycerol (PG). Last, cardiolipin synthase catalyzes the synthesis of cardiolipin by transferring a phosphatidyl group from a second CDP-diacylglycerol to PG. It requires a divalent metal cation cofactor.

References:
PMID 15057822, PMID 22673903, PMID 15489334, PMID 15632090